Lactobacillus delbrueckii subsp. lactis strain CNRZ327 (Tjmoutinho/Lactobacillus): Drug metabolism - cytochrome P450
Organism: Lactobacillus delbrueckii subsp. lactis
3 reactions and 2 genes.
The model file names no subsystems; reactions are grouped by the subsystem or pathway that their identifiers have in BiGG, VMH, KEGG or MetaCyc, so a group may be only a fragment of its pathway.

1. 4-hydroxy-5-phenyltetrahydro-1,3-oxazin-2-one:NAD+ oxidoreductase, EC 1.1.1.1
   NAD + 4-Hydroxy-5-phenyltetrahydro-1,3-oxazin-2-one ⇌ NADH + H+ + 5-Phenyl-1,3-oxazinane-2,4-dione  (cytosol)
   Genes: 29397_._12_._peg_._1037 or 29397_._12_._peg_._1741

2. alcophosphamide:NAD+ oxidoreductase, EC 1.1.1.1
   NADH + H+ + Aldophosphamide ⇌ NAD + Alcophosphamide  (cytosol)
   Genes: 29397_._12_._peg_._1037 or 29397_._12_._peg_._1741

3. 2-phenyl-1,3-propanediol monocarbamate:NAD+ oxidoreductase, EC 1.1.1.1
   NAD + 2-Phenyl-1,3-propanediol monocarbamate ⇌ NADH + H+ + 3-Carbamoyl-2-phenylpropionaldehyde  (cytosol)
   Genes: 29397_._12_._peg_._1037 or 29397_._12_._peg_._1741